One subsystem of P_copri_DSM18205 (cumbof/muODE), a genome-scale metabolic model of an organism or community that the file does not name: 6 reactions and 1 gene.

1. L-Glutamate 5-semialdehyde:NAD+ oxidoreductase, EC 1.2.1.88
   H2O + NAD + L-Glutamate5-semialdehyde → 2 H+ + L-Glutamate + NADH  (cytosol)
   Genes: NZ_GG662014_1_295

2. (S)-1-pyrroline-5-carboxylate:NAD+ oxidoreductase, EC 1.2.1.88
   2 H2O + NAD + 1-Pyrroline-5-carboxylate → H+ + L-Glutamate + NADH  (cytosol)
   Genes: NZ_GG662014_1_295

3. (S)-1-pyrroline-5-carboxylate:NADP+ oxidoreductase, EC 1.2.1.88
   2 H2O + NADP + 1-Pyrroline-5-carboxylate → H+ + L-Glutamate + NADPH  (cytosol)
   Genes: NZ_GG662014_1_295

4. L-1-Pyrroline-3-hydroxy-5-carboxylate:NAD+ oxidoreductase, EC 1.2.1.88
   2 H2O + NAD + 3-Hydroxy-L-1-pyrroline-5-carboxylate ⇌ H+ + NADH + 4-Hydroxy-L-glutamate  (cytosol)
   Genes: NZ_GG662014_1_295

5. L-1-Pyrroline-3-hydroxy-5-carboxylate:NADP+ oxidoreductase, EC 1.2.1.88
   2 H2O + NADP + 3-Hydroxy-L-1-pyrroline-5-carboxylate ⇌ H+ + NADPH + 4-Hydroxy-L-glutamate  (cytosol)
   Genes: NZ_GG662014_1_295

6. L-erythro-4-Hydroxyglutamate:NAD+ oxidoreductase, EC 1.2.1.88
   2 H+ + NADH + 4-Hydroxy-L-glutamate ⇌ H2O + NAD + L-4-Hydroxyglutamatesemialdehyde  (cytosol)
   Genes: NZ_GG662014_1_295

Subsystem: ethylene biosynthesis II (microbes)